Lipopolysaccharide biosynthesis in Campylobacter coli 2553
Subsystem of AGORA2 Campylobacter coli 2553, a genome-scale metabolic model of Campylobacter coli 2553, version 2.01. It holds 30 reactions and 20 genes.

- D-Arabinose 5-phosphate + Water + Phosphoenolpyruvate <-> 3-Deoxy-D-manno-octulosonate 8-phosphate + hydrogenphosphate in the cytosol. 3-deoxy-D-manno-octulosonic-acid 8-phosphate synthease, reversible (EC 2.5.1.55), encoded by CCO106_RS08805.
- Water + 3-Deoxy-D-manno-octulosonate 8-phosphate -> 3-Deoxy-D-manno-2-octulosonate + hydrogenphosphate in the cytosol. 3-deoxy-manno-octulosonate-8-phosphatase (EC 3.1.3.45), encoded by CCO106_RS07300 or FOC43_RS04305 [WP_002776387.1].
- CTP + 3-Deoxy-D-manno-2-octulosonate -> CMP-3-deoxy-D-manno-octulosonate + Diphosphate in the cytosol. 3-deoxy-manno-octulosonate cytidylyltransferase (EC 2.7.7.38), encoded by (CCO106_RS00595 or kdsB [WP_002789166.1]) or (CCO106_RS09055 or WP_002780542.1).
- CMP-3-deoxy-D-manno-octulosonate + KDO-lipid IV(A) <-> CMP + proton + KDO(2)-lipid IV(A) in the cytosol. 3-deoxy-D-manno-octulosonic acid transferase (EC 2.4.99.13), no gene assigned.
- Dodecanoyl-ACP (n-C12:0ACP) + KDO(2)-lipid IV(A) -> acyl carrier protein + KDO(2)-lipid IV(A) with laurate in the cytosol. Endotoxin Synthesis (lauroyl transferase) (EC 2.3.1.-), encoded by CCO106_RS05880.
- KDO(2)-lipid IV(A) with laurate + Myristoyl-ACP (n-C14:0ACP) -> acyl carrier protein + KDO(2)-lipid (A) in the cytosol. Endotoxin Synthesis (myristoyl transferase) (EC 2.3.1.-), no gene assigned.
- ADP-L-glycero-D-manno-heptose + KDO(2)-lipid (A) -> ADP + proton + heptosyl-kdo2-lipidA in the cytosol. heptosyltransferase I (LPS core synthesis) (EC 2.4.1.-), encoded by CCO106_RS05875 or WP_002790129.1.
- ADP-L-glycero-D-manno-heptose + heptosyl-kdo2-lipidA -> ADP + proton + heptosyl-heptosyl-kdo2-lipidA in the cytosol. heptosyltransferase II (LPS core synthesis) (EC 2.4.1.-), encoded by CCO106_RS05935.
- ATP + heptosyl-heptosyl-kdo2-lipidA -> ADP + proton + phospho-heptosyl-heptosyl-kdo2-lipidA in the cytosol. LPS heptose kinase I (LPS core synthesis) (EC 2.7.1.166), no gene assigned.
- ADP-L-glycero-D-manno-heptose + phospho-heptosyl-heptosyl-kdo2-lipidA -> ADP + proton + heptosyl-phospho-heptosyl-heptosyl-kdo2-lipidA in the cytosol. heptosyltransferase III (LPS core synthesis) (EC 2.4.1.-), no gene assigned.
- ATP + heptosyl-phospho-heptosyl-heptosyl-kdo2-lipidA -> ADP + proton + phospho-heptosyl-phospho-heptosyl-heptosyl-kdo2-lipidA in the cytosol. LPS heptose kinase II (LPS core synthesis) (EC 2.7.1.167), no gene assigned.
- CMP-3-deoxy-D-manno-octulosonate + phospho-heptosyl-phospho-heptosyl-heptosyl-kdo2-lipidA -> CMP + proton + kdo-phospho-heptosyl-phospho-heptosyl-heptosyl-kdo2-lipidA in the cytosol. 3-deoxy-D-manno-octulosonic acid transferase III (LPS core biosynthesis) (EC 2.4.99.12), no gene assigned.
- dTDP-L-rhamnose + kdo-phospho-heptosyl-phospho-heptosyl-heptosyl-kdo2-lipidA -> dTDP + proton + inner core oligosaccharide lipid A (E coli) in the cytosol. rhamnosyltransferase I (LPS core biosynthesis) (EC 2.4.1.-), no gene assigned.
- inner core oligosaccharide lipid A (E coli) + UDPglucose -> glucosyl-inner core oligosaccharide lipid A + proton + UDP in the cytosol. glucosyltransferase I (LPS core synthesis) (EC 2.4.1.-), no gene assigned.
- glucosyl-inner core oligosaccharide lipid A + UDPglucose -> galactosyl-glucosyl-inner core oligosaccharide lipid A + proton + UDP in the cytosol. galactosyltransferase I (LPS core synthesis) (EC 2.4.1.-), no gene assigned.
- galactosyl-glucosyl-inner core oligosaccharide lipid A + UDPglucose -> glucosyl-galactosyl-glucosyl-inner core oligosaccharide lipid A + proton + UDP in the cytosol. glucosyltransferase II (LPS core synthesis) (EC 2.4.1.-), no gene assigned.
- glucosyl-galactosyl-glucosyl-inner core oligosaccharide lipid A + UDPglucose -> glucosyl-glucosyl-galactosyl-glucosyl-inner core oligosaccharide lipid A + proton + UDP in the cytosol. glucosyltransferase III (LPS core synthesis) (EC 2.4.1.-), no gene assigned.
- ADP-L-glycero-D-manno-heptose + glucosyl-glucosyl-galactosyl-glucosyl-inner core oligosaccharide lipid A -> ADP + core oligosaccharide lipid A + proton in the cytosol. heptosyltransferase IV (LPS core synthesis) (EC 2.4.1.56), no gene assigned.
- CMP-3-deoxy-D-manno-octulosonate + 2,3,23-Tetrakis(beta-hydroxymyristoyl)-D-glucosaminyl-1,6-beta-D-glucosamine 1,4-bisphosphate -> CMP + proton + KDO-lipid IV(A) in the cytosol. 3-deoxy-D-manno-octulosonic acid transferase (EC 2.4.99.12), no gene assigned.
- Sedoheptulose 7-phosphate <-> D-Glycero-D-manno-heptose 7-phosphate in the cytosol. sedoheptulose 7-phosphate isomerase (reversible) (EC 5.3.1.-), no gene assigned.
- ATP + D-Glycero-D-manno-heptose 7-phosphate -> ADP + D-Glycero-D-manno-heptose 1,7-bisphosphate + proton in the cytosol. D-glycero-D-manno-heptose 7-phosphate kinase (EC 2.7.1.167, 2.7.7.70), no gene assigned.
- D-Glycero-D-manno-heptose 1,7-bisphosphate + Water -> D-Glycero-D-manno-heptose 1-phosphate + hydrogenphosphate in the cytosol. D-glycero-D-manno-heptose 1,7-bisphosphate phosphatase (EC 3.1.3.82, 3.1.3.83), encoded by CCO106_RS05955.
- ATP + D-Glycero-D-manno-heptose 1-phosphate + proton -> ADP-D-glycero-D-manno-heptose + Diphosphate in the cytosol. D-glycero-D-manno-hepose 1-phosphate adenyltransferase (EC 2.7.1.167, 2.7.7.70), no gene assigned.
- ADP-D-glycero-D-manno-heptose -> ADP-L-glycero-D-manno-heptose in the cytosol. ADP-D-glycero-D-manno-heptose epimerase (EC 5.1.3.20), encoded by CCO106_RS05950.
- dTDP-4-dehydro-6-deoxy-L-mannose(2-) + proton + Nicotinamide adenine dinucleotide phosphate - reduced <-> dTDP-L-rhamnose + Nicotinamide adenine dinucleotide phosphate in the cytosol. dTDP-4-dehydrorhamnose reductase, reversible (EC 1.1.1.133), no gene assigned.
- Water + UDP-3-O-(3-hydroxytetradecanoyl)-N-acetylglucosamine -> Acetate + UDP-3-O-(3-hydroxytetradecanoyl)-D-glucosamine in the cytosol. UDP-3-O-acetylglucosamine deacetylase (EC 3.5.1.108), encoded by CCO106_RS02780 or lpxC [WP_002778660.1].
- (R)-3-Hydroxytetradecanoyl-[acyl-carrier protein] + UDP-3-O-(3-hydroxytetradecanoyl)-D-glucosamine -> acyl carrier protein + proton + UDP-2,3-bis(3-hydroxytetradecanoyl)glucosamine in the cytosol. UDP-3-O-(3-hydroxymyristoyl)glucosamine acyltransferase (EC 2.3.1.191), encoded by CCO106_RS07680.
- 2,3-Bis(3-hydroxytetradecanoyl)-beta-D-glucosaminyl 1-phosphate + UDP-2,3-bis(3-hydroxytetradecanoyl)glucosamine -> proton + Lipid A Disaccharide + UDP in the cytosol. Lipid A disaccaride synthase (EC 2.4.1.182), encoded by CCO106_RS04465 or WP_002778080.1.
- ATP + Lipid A Disaccharide -> ADP + proton + 2,3,23-Tetrakis(beta-hydroxymyristoyl)-D-glucosaminyl-1,6-beta-D-glucosamine 1,4-bisphosphate in the cytosol. Tetraacyldisaccharide 4kinase (EC 2.7.1.130), encoded by CCO106_RS00605 or FOC43_RS03620 [WP_002776725.1].
- Water + UDP-2,3-bis(3-hydroxytetradecanoyl)glucosamine -> 2 proton + 2,3-Bis(3-hydroxytetradecanoyl)-beta-D-glucosaminyl 1-phosphate + UMP in the cytosol. UDP-sugar hydrolase (EC 3.6.1.45), no gene assigned.

Genes: CCO106_RS05950, CCO106_RS05880, CCO106_RS05955, CCO106_RS05875, WP_002790129.1, CCO106_RS05935, CCO106_RS00595, kdsB, CCO106_RS09055, WP_002780542.1, CCO106_RS07300, FOC43_RS04305, CCO106_RS08805, CCO106_RS04465, WP_002778080.1, CCO106_RS00605, FOC43_RS03620, CCO106_RS07680, CCO106_RS02780, lpxC